Pathway: 2-Oxocarboxylic acid metabolism - Celeribacter ethanolicus
KEGG pathway ceh01210
Organism: Celeribacter ethanolicus (Prokaryotes > Bacteria > Alphaproteobacteria > Celeribacter)
Genes are placed on KEGG's reference pathway by orthology. The organism may not use every step.
Class: Pathway map

2-Oxocarboxylic acids, also called 2-oxo acids and alpha-keto acids, are the most elementary set of metabolites that includes pyruvate (2-oxopropanoate), 2-oxobutanoate, oxaloacetate (2-oxosuccinate) and 2-oxoglutarate. This diagram illustrates the architecture of chain extension and modification reaction modules for 2-oxocarboxylic acids. The chain extension module RM001 is a tricarboxylic pathway where acetyl-CoA derived carbon is used to extend the chain length by one. The chain modification modules RM002 (including RM032) and RM033, together with a reductive amination step (RC00006 or RC00036), generate basic and branched-chain amino acids, respectively. The modification module RM030 is used in the biosynthesis of glucosinolates, a class of plant secondary metabolites, for conversion to oxime followed by addition of thio-glucose moiety. Furthermore, the chain extension from 2-oxoadipate to 2-oxosuberate is followed by coenzyme B biosynthesis in methonogenic archaea.

Valine/isoleucine biosynthesis, pyruvate => valine / 2-oxobutanoate => isoleucine (module M00019, complete in this genome)
Step 1: Pyruvate => (S)-2-Acetolactate. (S)-2-Acetolactate + CO2 <=> 2 Pyruvate (R00226, EC 2.2.1.6). Catalysed by acetolactate synthase I/II/III large subunit: CEW89_01315; acetolactate synthase I/III small subunit: CEW89_01310.
Step 2: (S)-2-Acetolactate <=> 3-Hydroxy-3-methyl-2-oxobutanoic acid (R05071, EC 1.1.1.86). Catalysed by ketol-acid reductoisomerase: CEW89_07715.
Step 3: 3-Hydroxy-3-methyl-2-oxobutanoic acid => (R)-2,3-Dihydroxy-3-methylbutanoate. (R)-2,3-Dihydroxy-3-methylbutanoate + NADP+ <=> 3-Hydroxy-3-methyl-2-oxobutanoic acid + NADPH + H+ (R04440, EC 1.1.1.86). Catalysed by ketol-acid reductoisomerase: CEW89_07715.
  Alternative to steps 2-3: (S)-2-Acetolactate => (R)-2,3-Dihydroxy-3-methylbutanoate. (R)-2,3-Dihydroxy-3-methylbutanoate + NADP+ <=> (S)-2-Acetolactate + NADPH + H+ (R04439, EC 1.1.1.86). Catalysed by ketol-acid reductoisomerase: CEW89_07715.
Step 4: (R)-2,3-Dihydroxy-3-methylbutanoate => 3-Methyl-2-oxobutanoic acid. (R)-2,3-Dihydroxy-3-methylbutanoate <=> 3-Methyl-2-oxobutanoic acid + H2O (R04441, EC 4.2.1.9). Catalysed by dihydroxy-acid dehydratase: CEW89_14015.
Step 5: 3-Methyl-2-oxobutanoic acid <=> L-Valine. L-Valine + 2-Oxoglutarate <=> 3-Methyl-2-oxobutanoic acid + L-Glutamate (R01214, EC 2.6.1.42). Catalysed by branched-chain amino acid aminotransferase: CEW89_02425, CEW89_12485.
Step 6: New starting compound: 2-Oxobutanoate => (S)-2-Aceto-2-hydroxybutanoate. Pyruvate + 2-Oxobutanoate <=> (S)-2-Aceto-2-hydroxybutanoate + CO2 (R08648, EC 2.2.1.6). Catalysed by acetolactate synthase I/II/III large subunit: CEW89_01315; acetolactate synthase I/III small subunit: CEW89_01310.
Step 7: (S)-2-Aceto-2-hydroxybutanoate <=> (R)-3-Hydroxy-3-methyl-2-oxopentanoate (R05069, EC 1.1.1.86). Catalysed by ketol-acid reductoisomerase: CEW89_07715.
Step 8: (R)-3-Hydroxy-3-methyl-2-oxopentanoate => (R)-2,3-Dihydroxy-3-methylpentanoate. (R)-2,3-Dihydroxy-3-methylpentanoate + NADP+ <=> (R)-3-Hydroxy-3-methyl-2-oxopentanoate + NADPH + H+ (R05068, EC 1.1.1.86). Catalysed by ketol-acid reductoisomerase: CEW89_07715.
Step 9: (R)-2,3-Dihydroxy-3-methylpentanoate => (S)-3-Methyl-2-oxopentanoic acid. (R)-2,3-Dihydroxy-3-methylpentanoate <=> (S)-3-Methyl-2-oxopentanoic acid + H2O (R05070, EC 4.2.1.9). Catalysed by dihydroxy-acid dehydratase: CEW89_14015.
Step 10: (S)-3-Methyl-2-oxopentanoic acid <=> L-Isoleucine. L-Isoleucine + 2-Oxoglutarate <=> (S)-3-Methyl-2-oxopentanoic acid + L-Glutamate (R02199, EC 2.6.1.42). Catalysed by branched-chain amino acid aminotransferase: CEW89_02425, CEW89_12485.

Citrate cycle, first carbon oxidation, oxaloacetate => 2-oxoglutarate (module M00010, complete in this genome)
Step 1: Oxaloacetate + Acetyl-CoA => Citrate. Citrate + CoA <=> Acetyl-CoA + H2O + Oxaloacetate (R00351, EC 2.3.3.1). Catalysed by citrate synthase: CEW89_06920.
Step 2: Citrate => Isocitrate. Citrate <=> cis-Aconitate + H2O (R01325, EC 4.2.1.3). Catalysed by aconitate hydratase: acnA (CEW89_06650); aconitate hydratase 2 / 2-methylisocitrate dehydratase: CEW89_06645. Then: Isocitrate <=> cis-Aconitate + H2O (R01900, EC 4.2.1.3). Catalysed by aconitate hydratase: acnA; aconitate hydratase 2 / 2-methylisocitrate dehydratase: CEW89_06645. Alternatively: Citrate <=> Isocitrate (R01324, EC 4.2.1.3). Catalysed by aconitate hydratase: acnA; aconitate hydratase 2 / 2-methylisocitrate dehydratase: CEW89_06645.
Step 3: Isocitrate => 2-Oxoglutarate. Isocitrate + NADP+ <=> Oxalosuccinate + NADPH + H+ (R01899, EC 1.1.1.42). Catalysed by isocitrate dehydrogenase: CEW89_05250, CEW89_18855. Then: Oxalosuccinate <=> 2-Oxoglutarate + CO2 (R00268, EC 1.1.1.42). Catalysed by isocitrate dehydrogenase: CEW89_05250, CEW89_18855. Alternatively: Isocitrate + NADP+ <=> 2-Oxoglutarate + CO2 + NADPH + H+ (R00267, EC 1.1.1.42). Catalysed by isocitrate dehydrogenase: CEW89_05250, CEW89_18855.

Ornithine biosynthesis, glutamate => ornithine (module M00028, complete in this genome)
Step 1: L-Glutamate => N-Acetyl-L-glutamate. Acetyl-CoA + L-Glutamate <=> CoA + N-Acetyl-L-glutamate (R00259, EC 2.3.1.1). Catalysed by glutamate N-acetyltransferase / amino-acid N-acetyltransferase: CEW89_12695.
Step 2: N-Acetyl-L-glutamate => N-Acetyl-L-glutamate 5-phosphate. ATP + N-Acetyl-L-glutamate <=> ADP + N-Acetyl-L-glutamate 5-phosphate (R02649, EC 2.7.2.8). Catalysed by acetylglutamate kinase: argB (CEW89_15310).
Step 3: N-Acetyl-L-glutamate 5-phosphate => N-Acetyl-L-glutamate 5-semialdehyde. N-Acetyl-L-glutamate 5-semialdehyde + Orthophosphate + NADP+ <=> N-Acetyl-L-glutamate 5-phosphate + NADPH + H+ (R03443, EC 1.2.1.38). Catalysed by N-acetyl-gamma-glutamyl-phosphate reductase: CEW89_06990.
Step 4: N-Acetyl-L-glutamate 5-semialdehyde => N-Acetylornithine. N-Acetylornithine + 2-Oxoglutarate <=> N-Acetyl-L-glutamate 5-semialdehyde + L-Glutamate (R02283, EC 2.6.1.11). Catalysed by acetylornithine/N-succinyldiaminopimelate aminotransferase: CEW89_18285.
Step 5: N-Acetylornithine => L-Ornithine. N-Acetylornithine + L-Glutamate <=> L-Ornithine + N-Acetyl-L-glutamate (R02282, EC 2.3.1.35). Catalysed by glutamate N-acetyltransferase / amino-acid N-acetyltransferase: CEW89_12695.

Leucine biosynthesis, 2-oxoisovalerate => 2-oxoisocaproate (module M00432, complete in this genome)
Step 1: 3-Methyl-2-oxobutanoic acid + Acetyl-CoA => alpha-Isopropylmalate. alpha-Isopropylmalate + CoA <=> Acetyl-CoA + 3-Methyl-2-oxobutanoic acid + H2O (R01213, EC 2.3.3.13). Catalysed by 2-isopropylmalate synthase: CEW89_03140, CEW89_16565.
Step 2: alpha-Isopropylmalate => (2R,3S)-3-Isopropylmalate. alpha-Isopropylmalate <=> 2-Isopropylmaleate + H2O (R03968, EC 4.2.1.33). Catalysed by 3-isopropylmalate/(R)-2-methylmalate dehydratase large subunit: leuC (CEW89_13675); 3-isopropylmalate/(R)-2-methylmalate dehydratase small subunit: leuD (CEW89_13680). Then: (2R,3S)-3-Isopropylmalate <=> 2-Isopropylmaleate + H2O (R04001, EC 4.2.1.33). Catalysed by 3-isopropylmalate/(R)-2-methylmalate dehydratase large subunit: leuC; 3-isopropylmalate/(R)-2-methylmalate dehydratase small subunit: leuD.
Step 3: (2R,3S)-3-Isopropylmalate => 4-Methyl-2-oxopentanoate. (2R,3S)-3-Isopropylmalate + NAD+ <=> (2S)-2-Isopropyl-3-oxosuccinate + NADH + H+ (R04426, EC 1.1.1.85). Catalysed by 3-isopropylmalate dehydrogenase: leuB (CEW89_13710). Then: 4-Methyl-2-oxopentanoate + CO2 <=> (2S)-2-Isopropyl-3-oxosuccinate (R01652). Non-enzymatic.

Pyruvate oxidation, pyruvate => acetyl-CoA (module M00307, complete in this genome)
Step 1: Pyruvate + Thiamin diphosphate => 2-(alpha-Hydroxyethyl)thiamine diphosphate. Pyruvate + Thiamin diphosphate <=> 2-(alpha-Hydroxyethyl)thiamine diphosphate + CO2 (R00014, EC 1.2.4.1, 2.2.1.6). Catalysed by pyruvate dehydrogenase E1 component subunit alpha: pdhA (CEW89_06305); pyruvate dehydrogenase E1 component subunit beta: CEW89_06310; acetolactate synthase I/II/III large subunit: CEW89_01315; acetolactate synthase I/III small subunit: CEW89_01310.
Step 2: 2-(alpha-Hydroxyethyl)thiamine diphosphate + Enzyme N6-(lipoyl)lysine <=> [Dihydrolipoyllysine-residue acetyltransferase] S-acetyldihydrolipoyllysine + Thiamin diphosphate (R03270, EC 1.2.4.1). Catalysed by pyruvate dehydrogenase E1 component subunit alpha: pdhA; pyruvate dehydrogenase E1 component subunit beta: CEW89_06310.
Step 3: [Dihydrolipoyllysine-residue acetyltransferase] S-acetyldihydrolipoyllysine => Acetyl-CoA + Enzyme N6-(dihydrolipoyl)lysine. Acetyl-CoA + Enzyme N6-(dihydrolipoyl)lysine <=> CoA + [Dihydrolipoyllysine-residue acetyltransferase] S-acetyldihydrolipoyllysine (R02569, EC 2.3.1.12). Catalysed by pyruvate dehydrogenase E2 component (dihydrolipoyllysine-residue acetyltransferase): CEW89_05925, CEW89_06315.
  Alternative to steps 1-3: Pyruvate => Acetyl-CoA. Pyruvate + CoA + NAD+ <=> Acetyl-CoA + CO2 + NADH + H+ (R00209, EC 1.2.1.104). Catalysed by pyruvate dehydrogenase E1 component subunit alpha: pdhA; pyruvate dehydrogenase E1 component subunit beta: CEW89_06310; dihydrolipoyl dehydrogenase: lpdA (CEW89_05910), lpdA (CEW89_06780), CEW89_08800, lpdA (CEW89_10160); pyruvate dehydrogenase E2 component (dihydrolipoyllysine-residue acetyltransferase): CEW89_05925, CEW89_06315. Alternatively: 2 Reduced ferredoxin + Acetyl-CoA + CO2 + 2 H+ <=> 2 Oxidized ferredoxin + Pyruvate + CoA (R01196, EC 1.2.7.1). Catalysed by pyruvate-ferredoxin/flavodoxin oxidoreductase: nifJ (CEW89_00890). Alternatively: Pyruvate + CoA + Oxidized flavodoxin <=> Acetyl-CoA + CO2 + Reduced flavodoxin (R10866, EC 1.2.8.1). Catalysed by pyruvate-ferredoxin/flavodoxin oxidoreductase: nifJ.
Step 4: Enzyme N6-(dihydrolipoyl)lysine => Enzyme N6-(lipoyl)lysine. Enzyme N6-(dihydrolipoyl)lysine + NAD+ <=> Enzyme N6-(lipoyl)lysine + NADH + H+ (R07618, EC 1.8.1.4). Catalysed by dihydrolipoyl dehydrogenase: lpdA, CEW89_08800.

Isoleucine biosynthesis, pyruvate => 2-oxobutanoate (module M00535, partly present)
Step 1: Pyruvate => (R)-2-Methylmalate. Reaction R07399. No gene is listed for this step.
Step 2: (R)-2-Methylmalate => 2-Methylmaleate. (R)-2-Methylmalate <=> 2-Methylmaleate + H2O (R03896, EC 4.2.1.35). Catalysed by 3-isopropylmalate/(R)-2-methylmalate dehydratase large subunit: leuC; 3-isopropylmalate/(R)-2-methylmalate dehydratase small subunit: leuD.
Step 3: 2-Methylmaleate => D-erythro-3-Methylmalate. 2-Methylmaleate + H2O <=> D-erythro-3-Methylmalate (R03898, EC 4.2.1.35). Catalysed by 3-isopropylmalate/(R)-2-methylmalate dehydratase large subunit: leuC; 3-isopropylmalate/(R)-2-methylmalate dehydratase small subunit: leuD.
Step 4: D-erythro-3-Methylmalate => 2-Oxobutanoate. 2-Oxobutanoate + CO2 + NADH + H+ <=> D-erythro-3-Methylmalate + NAD+ (R00994, EC 1.1.1.85). Catalysed by 3-isopropylmalate dehydrogenase: leuB.

Further reactions
  L-Aspartate => 4-Phospho-L-aspartate. ATP + L-Aspartate <=> ADP + 4-Phospho-L-aspartate (R00480, EC 2.7.2.4). Catalysed by aspartate kinase: CEW89_17775.
  4-Phospho-L-aspartate => L-Aspartate 4-semialdehyde. L-Aspartate 4-semialdehyde + Orthophosphate + NADP+ <=> 4-Phospho-L-aspartate + NADPH + H+ (R02291, EC 1.2.1.11). Catalysed by aspartate-semialdehyde dehydrogenase: CEW89_14290.
  Links 2-Oxoglutarate + L-Phenylalanine and L-Glutamate + Phenylpyruvate. L-Phenylalanine + 2-Oxoglutarate <=> Phenylpyruvate + L-Glutamate (R00694, EC 2.6.1.1). Catalysed by aspartate aminotransferase: CEW89_08155; aspartate aminotransferase: CEW89_14540.
  Links 2-Oxoglutarate + L-Tyrosine and L-Glutamate + 3-(4-Hydroxyphenyl)pyruvate. L-Tyrosine + 2-Oxoglutarate <=> 3-(4-Hydroxyphenyl)pyruvate + L-Glutamate (R00734, EC 2.6.1.1). Catalysed by aspartate aminotransferase: CEW89_08155; aspartate aminotransferase: CEW89_14540.
  2-Oxoglutarate => Succinyl-CoA. 2-Oxoglutarate + CoA + NAD+ <=> Succinyl-CoA + CO2 + NADH + H+ (R08549, EC 1.2.1.105). Catalysed by 2-oxoglutarate dehydrogenase E1 component: CEW89_10145; dihydrolipoyl dehydrogenase: lpdA, CEW89_08800; 2-oxoglutarate dehydrogenase E2 component (dihydrolipoamide succinyltransferase): CEW89_10150.
  2-Oxoadipate => Glutaryl-CoA. 2-Oxoadipate + CoA + NAD+ <=> Glutaryl-CoA + CO2 + NADH + H+ (R01933, EC 1.2.1.-). Catalysed by dihydrolipoyl dehydrogenase: lpdA, CEW89_08800; 2-oxoglutarate dehydrogenase E2 component (dihydrolipoamide succinyltransferase): CEW89_10150.
  3-Methyl-2-oxobutanoic acid => 2-Methylpropanoyl-CoA. 3-Methyl-2-oxobutanoic acid + CoA + NAD+ <=> 2-Methylpropanoyl-CoA + CO2 + NADH + H+ (R01210, EC 1.2.1.25). Catalysed by dihydrolipoyl dehydrogenase: lpdA, CEW89_08800; 2-oxoisovalerate dehydrogenase E1 component: CEW89_05930.
  2-Oxobutanoate <=> (S)-2-Aminobutanoate. (S)-2-Aminobutanoate + 2-Oxoglutarate <=> 2-Oxobutanoate + L-Glutamate (R10991, EC 2.6.1.42). Catalysed by branched-chain amino acid aminotransferase: CEW89_02425, CEW89_12485.
  (S)-3-Methyl-2-oxopentanoic acid => (S)-2-Methylbutanoyl-CoA. (S)-3-Methyl-2-oxopentanoic acid + CoA + NAD+ <=> (S)-2-Methylbutanoyl-CoA + CO2 + NADH + H+ (R03171, EC 1.2.1.25). Catalysed by dihydrolipoyl dehydrogenase: lpdA, CEW89_08800; 2-oxoisovalerate dehydrogenase E1 component: CEW89_05930.
  Oxaloacetate <=> L-Aspartate. L-Aspartate + 2-Oxoglutarate <=> Oxaloacetate + L-Glutamate (R00355, EC 2.6.1.1). Catalysed by aspartate aminotransferase: CEW89_08155; aspartate aminotransferase: CEW89_14540.
  alpha-Isopropylmalate => (2R,3S)-3-Isopropylmalate. (2R,3S)-3-Isopropylmalate <=> alpha-Isopropylmalate (R10170, EC 4.2.1.33). Catalysed by 3-isopropylmalate/(R)-2-methylmalate dehydratase large subunit: leuC; 3-isopropylmalate/(R)-2-methylmalate dehydratase small subunit: leuD.
  (2R,3S)-3-Isopropylmalate => 4-Methyl-2-oxopentanoate. (2R,3S)-3-Isopropylmalate + NAD+ <=> 4-Methyl-2-oxopentanoate + CO2 + NADH + H+ (R10052, EC 1.1.1.85). Catalysed by 3-isopropylmalate dehydrogenase: leuB.
  4-Methyl-2-oxopentanoate <=> L-Leucine. L-Leucine + 2-Oxoglutarate <=> 4-Methyl-2-oxopentanoate + L-Glutamate (R01090, EC 2.6.1.42). Catalysed by branched-chain amino acid aminotransferase: CEW89_02425, CEW89_12485.
  4-Methyl-2-oxopentanoate => 3-Methylbutanoyl-CoA. 4-Methyl-2-oxopentanoate + CoA + NAD+ <=> 3-Methylbutanoyl-CoA + CO2 + NADH + H+ (R01651, EC 1.2.1.25). Catalysed by dihydrolipoyl dehydrogenase: lpdA, CEW89_08800; 2-oxoisovalerate dehydrogenase E1 component: CEW89_05930.
  L-Alanine <=> Pyruvate. L-Alanine + Glyoxylate <=> Pyruvate + Glycine (R00369, EC 2.6.1.44). Catalysed by alanine-glyoxylate transaminase / serine-glyoxylate transaminase / serine-pyruvate transaminase: CEW89_08275.
  2-(2'-Methylthio)ethylmalic acid <=> 3-(2'-Methylthio)ethylmalic acid (R08620, EC 4.2.1.170). Catalysed by 3-isopropylmalate/(R)-2-methylmalate dehydratase large subunit: leuC.
  Links 2-Oxo-5-methylthiopentanoic acid and Homomethionine. 2-Oxo-5-methylthiopentanoic acid + L-Amino acid <=> Homomethionine + 2-Oxo acid (R08622, EC 2.6.1.-). Catalysed by branched-chain amino acid aminotransferase: CEW89_02425, CEW89_12485.
  2-(3'-Methylthio)propylmalic acid <=> 3-(3'-Methylthio)propylmalic acid (R08624, EC 4.2.1.170). Catalysed by 3-isopropylmalate/(R)-2-methylmalate dehydratase large subunit: leuC.
  Links 2-Oxo-6-methylthiohexanoic acid and Dihomomethionine. 2-Oxo-6-methylthiohexanoic acid + L-Amino acid <=> Dihomomethionine + 2-Oxo acid (R08626, EC 2.6.1.-). Catalysed by branched-chain amino acid aminotransferase: CEW89_02425, CEW89_12485.
  2-(4'-Methylthio)butylmalic acid <=> 3-(4'-Methylthio)butylmalic acid (R08628, EC 4.2.1.170). Catalysed by 3-isopropylmalate/(R)-2-methylmalate dehydratase large subunit: leuC.
  2-(5'-Methylthio)pentylmalic acid <=> 3-(5'-Methylthio)pentylmalic acid (R08634, EC 4.2.1.170). Catalysed by 3-isopropylmalate/(R)-2-methylmalate dehydratase large subunit: leuC.
  2-(6'-Methylthio)hexylmalic acid <=> 3-(6'-Methylthio)hexylmalic acid (R08641, EC 4.2.1.170). Catalysed by 3-isopropylmalate/(R)-2-methylmalate dehydratase large subunit: leuC.
  2-(7'-Methylthio)heptylmalic acid <=> 3-(7'-Methylthio)heptylmalic acid (R08645, EC 4.2.1.170). Catalysed by 3-isopropylmalate/(R)-2-methylmalate dehydratase large subunit: leuC.

Modules complete in this genome
  Valine/isoleucine biosynthesis, pyruvate => valine / 2-oxobutanoate => isoleucine (M00019)
  Ornithine biosynthesis, glutamate => ornithine (M00028)
  Citrate cycle, first carbon oxidation, oxaloacetate => 2-oxoglutarate (M00010)
  Citrate cycle, second carbon oxidation, 2-oxoglutarate => oxaloacetate (M00011)
  Leucine biosynthesis, 2-oxoisovalerate => 2-oxoisocaproate (M00432)
  Pyruvate oxidation, pyruvate => acetyl-CoA (M00307)
